A KEGG organism pathway
Organism: Achromobacter sp. PD1 (Prokaryotes > Bacteria > Betaproteobacteria > Achromobacter)
Projected from a reference pathway through KEGG orthologs, so not all of it need apply to this organism.
Only part of this genome's gene assignments is listed here.

[Reactions]
- Benzoylacetyl-CoA => Acetyl-CoA + Benzoyl-CoA. Benzoylacetyl-CoA + CoA <=> Benzoyl-CoA + Acetyl-CoA (R05506, EC 2.3.1.16). Catalysed by acetyl-CoA acyltransferase: ACM1PE_14040.

Name of this pathway: Ethylbenzene degradation - Achromobacter sp. PD1
KEGG pathway acpd00642
Class: Metabolism > Xenobiotics biodegradation and metabolism
